methylglyoxal degradation VI in an organism or community that the file does not name
Subsystem of filtered-Reactions.tbl (DriesClose/Validation-PaRMMoSaHN), a genome-scale metabolic model of an organism or community that the file does not name. It holds 7 reactions and 5 genes.

1. 1,2-Ethanediol:NAD+ oxidoreductase (rxn01305_c0), EC 1.1.1.77
   NAD + 1,2-Ethanediol <=> H+ + NADH + Glycolaldehyde  (cytosol)
   Genes: BCPNCO_19285 or BCPNCO_19935
   KEGG R01781; MetaNetX MNXR107167

2. Propane-1,2-diol:NAD+ oxidoreductase (rxn01615_c0), EC 1.1.1.77
   NAD + 1,2-Propanediol <=> H+ + NADH + L-Lactaldehyde  (cytosol)
   Genes: BCPNCO_19285 or BCPNCO_19935
   KEGG R02257; MetaNetX MNXR107413

3. (S)-Propane-1,2-diol:NAD+ oxidoreductase (rxn15317_c0), EC 1.1.1.77
   NAD + (2S)-propane-1,2-diol <=> H+ + NADH + L-Lactaldehyde  (cytosol)
   Genes: BCPNCO_19285 or BCPNCO_19935

4. (R)-Propane-1,2-diol:NAD+ oxidoreductase (rxn02209_c0), EC 1.1.1.77
   NAD + (R)-1,2-Propanediol <=> H+ + NADH + D-Lactaldehyde  (cytosol)
   Genes: BCPNCO_19285 or BCPNCO_19935
   KEGG R03080; MetaNetX MNXR95713

5. (R)-Lactaldehyde:NAD+ 2-oxidoreductase (rxn01273_c0), EC 1.2.1.47
   H2O + NAD + D-Lactaldehyde => 2 H+ + NADH + D-Lactate  (cytosol)
   Genes: BCPNCO_18690
   KEGG R01735; MetaNetX MNXR101019

6. (R)-Lactate:ferricytochrome-c 2-oxidoreductase (rxn00146_c0), EC 1.1.2.4
   2 Cytochrome c3+ + D-Lactate => 2 H+ + Pyruvate + 2 Cytochrome c2+  (cytosol)
   Genes: BCPNCO_12970

7. (R)-Lactaldehyde:NAD+ oxidoreductase (rxn01831_c0), EC 1.1.1.78
   NAD + D-Lactaldehyde <=> H+ + NADH + 2-Oxopropanal  (cytosol)
   Genes: BCPNCO_10105
   KEGG R02527; MetaNetX MNXR101008